One subsystem of L_lactis_NZ9000 (DriesClose/Validation-PaRMMoSaHN), a genome-scale metabolic model of an organism or community that the file does not name: 7 reactions and 3 genes.

1. L-Cysteine hydrogen-sulfide-lyase (deaminating; pyruvate-forming), EC 4.4.1.1, 4.2.1.15
   H2O + L-Cysteine -> H+ + Pyruvate + NH3 + H2S  (cytosol)
   Genes: KDHFCO_00490 or KDHFCO_09215 or KDHFCO_11355
   KEGG R00782; MetaNetX MNXR96994

2. L-Cystine L-Cysteine-lyase (deaminating), EC 4.4.1.1, 4.2.1.15
   H2O + L-Cystine <-> Pyruvate + NH3 + Thiocysteine  (cytosol)
   Genes: KDHFCO_00490 or KDHFCO_09215 or KDHFCO_11355
   KEGG R02408; MetaNetX MNXR96943

3. Cystathionine L-homocysteine-lyase (deaminating), EC 4.4.1.13, 4.4.1.6, 4.4.1.8
   H2O + Cystathionine -> Pyruvate + NH3 + Homocysteine  (cytosol)
   Genes: KDHFCO_00490 or KDHFCO_09215

4. Selenocystathionine L-homocysteine-lyase (deaminating), EC 4.4.1.13, 4.4.1.6, 4.4.1.8
   H2O + Selenocystathionine -> Pyruvate + NH3 + Selenohomocysteine  (cytosol)
   Genes: KDHFCO_00490 or KDHFCO_09215
   KEGG R04941; MetaNetX MNXR104316

5. S-Alkyl-L-cysteine alkylthiol-lyase (deaminating), EC 4.4.1.13, 4.4.1.6, 4.4.1.8
   H2O + H+ + S-Alkyl-L-cysteine -> Pyruvate + NH3 + Alkyl thiol  (cytosol)
   Genes: KDHFCO_00490 or KDHFCO_09215
   KEGG R02953; MetaNetX MNXR107849

6. RS-CH2-CH(NH3+)COO- thiol-lyase (deaminating), EC 4.4.1.13, 4.4.1.6, 4.4.1.8
   H2O + H+ + S-Aryl-L-cysteine -> Pyruvate + NH3 + RSH  (cytosol)
   Genes: KDHFCO_00490 or KDHFCO_09215
   KEGG R03528; MetaNetX MNXR108231

7. L-cystathionine L-homocysteine-lyase (deaminating; pyruvate-forming), EC 4.4.1.13, 4.4.1.6, 4.4.1.8
   H2O + (2R)-2-azaniumyl-4-{[(2R)-2-azaniumyl-2-carboxylatoethyl]sulfanyl}butanoate -> Pyruvate + NH3 + Homocysteine  (cytosol)
   Genes: KDHFCO_00490 or KDHFCO_09215

Subsystem: glucosinolate biosynthesis from dihomomethionine